AGORA2 Escherichia coli KTE180: Zeatin biosynthesis
Organism: Escherichia coli KTE180
3 reactions and 3 genes.

- ATP + Dimethylallyl diphosphate + H+ <-> Isopentenyladenosine-5-triphosphate + Diphosphate in the cytosol. 2-Isopentenyl-diphosphate:ATP delta2-isopentenyltransferase, encoded by WP_000764750.1 or WKY_RS07515.
- O-Acetyl-L-serine + trans-Zeatin <-> Acetate + H+ + Lupinate in the cytosol. O-Acetyl-L-serine acetate-lyase (adding N6-substituted adenine), encoded by WP_001109195.1.
- ADP + Dimethylallyl diphosphate + H+ <-> Isopnetenyladenosine-5-diphosphate + Diphosphate in the cytosol. 2-Isopentenyl-diphosphate:ADP delta2-isopentenyltransferase, encoded by WP_000764750.1 or WKY_RS07515.